Lysine metabolism in an organism or community that the file does not name
Subsystem of SRR9206022.asm1 (Gibbons-Lab/2021_microbiome_course_data), a genome-scale metabolic model of an organism or community that the file does not name. It holds 10 reactions and 4 genes.
The model file names no subsystems; reactions are grouped by the subsystem or pathway that their identifiers have in BiGG, VMH, KEGG or MetaCyc, so a group may be only a fragment of its pathway.

- L 2 Aminoadipate 6 semialdehyde + H2O + NAD+ → L 2 Aminoadipate + 2 H+ + NADH in the cytosol. L-aminoadipate-semialdehyde dehydrogenase (NADH) (EC 1.2.1.31), no gene assigned. Rhea 12308, 12309; KEGG R03102; MetaNetX MNXR95158.
- 2 Oxoadipate + L-Glutamate ⇌ L 2 Aminoadipate + 2-Oxoglutarate in the cytosol. 2 aminoadipate transaminase (EC 2.6.1.39), encoded by k141_815_87. Rhea 12601, 12602; KEGG R01939; MetaNetX MNXR95160.
- 5-Aminopentanoate + 2-Oxoglutarate ⇌ L-Glutamate + 5-Oxopentanoate in the cytosol. 5-aminopentanoate:2-oxoglutarate aminotransferase (EC 2.6.1.48), encoded by k141_815_196. Rhea 10212, 10213; KEGG R02274; MetaNetX MNXR95904.
- H2O + NAD+ + 5-Oxopentanoate ⇌ Glutarate + 2 H+ + NADH in the cytosol. Glutarate-semialdehyde:NAD+ oxidoreductase (EC 1.2.1.20), no gene assigned. Rhea 12064, 12065; KEGG R02401; MetaNetX MNXR102248.
- ATP + CoA + Glutarate → ADP + Glutaryl-CoA mitochondria + Phosphate in the cytosol. Glutaryl-CoA synthetase (EC 6.2.1.6), encoded by k141_658_20. Rhea 14169, 14170; KEGG R02402; MetaNetX MNXR100212.
- S-Glutaryldihydrolipoamide + CoA ⇌ Dihydrolipoamide + Glutaryl-CoA mitochondria in the cytosol. Glutaryl CoAdihydrolipoamide S succinyltransferase (EC 2.3.1.61), encoded by k141_575_28. MetaNetX MNXR100213.
- FAD + Glutaryl-CoA mitochondria + H+ → Crotonoyl-CoA + CO2 + FADH2 in the cytosol. Glutaryl-CoA dehydrogenase (citosol) (EC 1.3.8.6, 1.3.99.7), no gene assigned. Rhea 13389, 13390; KEGG R02487; MetaNetX MNXR100293.
- 1,5-Diaminopentane + 2-Oxoglutarate → L-Glutamate + H2O + H+ + Piperideine in the cytosol. Cadaverine aminotranferase, no gene assigned. MetaNetX MNXR97139.
- 2 H2O + NAD+ + Piperideine → 5-Aminopentanoate + H+ + NADH in the cytosol. Piperideine dehydrogenase (EC 1.5.1), no gene assigned. MetaNetX MNXR103138.
- 2 Oxoadipate + H+ + Lipoamide → S-Glutaryldihydrolipoamide + CO2 in the cytosol. 2 Oxoadipatelipoamde 2 oxidoreductase decarboxylating and acceptor succinylating (EC 1.2.4.2), encoded by k141_575_28. MetaNetX MNXR102246.